EICOSANOID METABOLISM in an organism or community that the file does not name
Subsystem of AUG15_reduced_model_CF_ZeLa_P2_Bio145 (LewisLabUCSD/iCHO3K), a genome-scale metabolic model of an organism or community that the file does not name. It holds 42 reactions and 36 genes.

1. Arachidonate 5-lipoxygenase (ALOX52), EC 1.13.11.34
   5-hydroperoxy-6-trans-8,11,14-cis-eicosatetraenoate -> h2o + leukotriene a4 cytosol  (cytosol)
   Genes: Alox5

2. Leukotriene A-4 hydrolase (LTA4H), EC 3.3.2.6
   h2o + leukotriene a4 cytosol -> 5,12-dihydroxy-6,8,10,14-eicosatetraenoic acid  (cytosol)
   Genes: Lta4h

3. GapFill-R03866 (HMR_1126)
   H+ + o2 + NADPH + 5,12-dihydroxy-6,8,10,14-eicosatetraenoic acid <-> h2o + NADP+ + w-hydroxyl leukotriene b4  (cytosol)
   Genes: LOC100755384 or LOC100761725 or LOC100773031 or LOC100773326 or LOC100774306 or LOC100774594

4. Alcohol Dehydrogenase (HMR_1129)
   NAD+ + w-hydroxyl leukotriene b4 <-> H+ + NADH + 20-oxo-leukotriene b4  (cytosol)
   Genes: Adhfe1 or LOC100767061 or Adh7 or Adh5 or LOC100767633

5. RE3012 (RE3012C)
   h2o + NAD+ + 20-oxo-leukotriene b4 <-> 2 H+ + NADH + w-carboxy leukotriene b4  (cytosol)
   Genes: Aldh9a1 or LOC100757371

6. RE3597 (RE3597C)
   H+ + NADPH + w-carboxy leukotriene b4 <-> NADP+ + 20-cooh-10,11-dihydro-ltb4  (cytosol)

7. RE3437 (RE3437C)
   10,11-dihydro-20-trihydroxy-leukotriene b4 <-> H+ + h2o + 20-cooh-10,11-dihydro-ltb4  (cytosol)

8. RE3010 (RE3010C)
   NAD+ + 5,12-dihydroxy-6,8,10,14-eicosatetraenoic acid <-> H+ + NADH + 12-oxo-leukotriene b4  (cytosol)
   Genes: Chcr2 or LOC100752270 or Chcr1 or Cbr3

9. RE3430 (RE3430C)
   H+ + NADPH + 12-oxo-leukotriene b4 <-> NADP+ + 10,11-dihydro-12-oxo-ltb4  (cytosol)

10. RE3432 (RE3432C)
   H+ + NADPH + 10,11-dihydro-12-oxo-ltb4 <-> NADP+ + 10,11-dihydro-leukotriene b4  (cytosol)
   Genes: Chcr2 or LOC100752270 or Chcr1 or Cbr3

11. RE3431 (RE3431C)
   10,11-dihydro-leukotriene b4 <-> 10,11-dihydro-12-epi-leukotriene b4  (cytosol)

12. RE3434 (RE3434C)
   H+ + o2 + NADPH + 10,11-dihydro-12-epi-leukotriene b4 -> h2o + NADP+ + 20-oh-10,11-dihydro-leukotriene b4  (cytosol)

13. RE3436 (RE3436C)
   H+ + o2 + NADPH + 20-oh-10,11-dihydro-leukotriene b4 -> h2o + NADP+ + 10,11-dihydro-20-dihydroxy-ltb4  (cytosol)

14. RE3435 (RE3435C)
   H+ + o2 + NADPH + 10,11-dihydro-20-dihydroxy-ltb4 -> h2o + NADP+ + 10,11-dihydro-20-trihydroxy-leukotriene b4  (cytosol)

15. Carbonyl Reductase (NADPH) (HMR_1280)
   NADP+ + 10,11-dihydro-12-epi-leukotriene b4 <-> H+ + NADPH + 10,11-dihydro-12-oxo-ltb4  (cytosol)
   Genes: LOC100771290 or Cbr3

16. NADP-Dependent Leukotriene B4 12-Hydroxydehydrogenase (LTB4DH)
   NADP+ + 5,12-dihydroxy-6,8,10,14-eicosatetraenoic acid -> H+ + NADPH + 12-oxo-leukotriene b4  (cytosol)
   Genes: Ptgr1

17. Prostaglandin-Endoperoxide Synthase (HMR_1305)
   2 o2 + arachidonic acid -> prostaglandin-g2  (endoplasmic reticulum)
   Genes: Ptgs2 or Ptgs1

18. Prostaglandin-Endoperoxide Synthase (HMR_1307)
   2 H+ + prostaglandin-g2 -> h2o + prostaglandin h2  (endoplasmic reticulum)
   Genes: Ptgs2 or Ptgs1

19. Thromboxane-A synthase (TXASr), EC 5.3.99.5
   prostaglandin h2 -> thromboxane a2  (endoplasmic reticulum)
   Genes: Tbxas1

20. RE3477 (RE3477C)
   h2o [endoplasmic reticulum] + thromboxane a2 [endoplasmic reticulum] <-> 2 H+ [cytosol] + 11-Dehydro-thromboxane B2 [cytosol]

21. Prostaglandin-Endoperoxide Synthase (HMR_1390)
   2 o2 + dihomo-gamma-linolenic acid (n-6) -> prostaglandin g1  (cytosol)
   Genes: Ptgs2 or Ptgs1

22. Prostaglandin G/H synthase (PGS)
   H+ + 2 o2 + NADPH + arachidonic acid -> h2o + NADP+ + prostaglandin h2  (cytosol)
   Genes: Ptgs2 or Ptgs1

23. Prostaglandin-E Synthase (PGESc), EC 5.3.99.3
   prostaglandin h2 -> prostaglandin e2  (cytosol)
   Genes: Ptges3

24. Carbonyl reductase [NADPH] 1 (CBR2), EC 1.1.1.189
   H+ + NADPH + prostaglandin e2 -> NADP+ + prostaglandin f2alpha  (cytosol)
   Genes: Chcr2 or LOC100752270 or Chcr1 or LOC100753466

25. HMR 1325 (HMR_1325)
   NAD+ + prostaglandin f2alpha -> H+ + NADH + prostaglandin h2  (cytosol)

26. Prostaglandin-E2 Synthase (PROSTE2S)
   H+ + prostaglandin e2 <-> h2o + prostaglandin-b2  (cytosol)
   Genes: Ptgs2 or Ptgs1

27. Prostaglandin A2 synthase (PROSTGA2S)
   h2o + prostaglandin a2 <-> prostaglandin e2  (cytosol)
   Genes: Rpp14 or Scarf2

28. Prostaglandin G/H synthase (PGSr)
   2 o2 + H+ + NADPH + arachidonic acid -> h2o + NADP+ + prostaglandin h2  (endoplasmic reticulum)
   Genes: Ptgs2 or Ptgs1

29. RE3010 (RE3010M)
   NAD+ + leukotriene b4(1-) <-> H+ + NADH + 12-oxo-leukotriene b4  (mitochondrion)
   Genes: LOC100771290

30. RE3432 (RE3432M)
   H+ + NADPH + 10,11-dihydro-12-oxo-ltb4 <-> NADP+ + 10,11-dihydro-12-epi-leukotriene b4  (mitochondrion)
   Genes: LOC100771290

31. RE3446 (RE3446M)
   CoA + atp c10h12n5o13p3 + 10,11-dihydro-12-epi-leukotriene b4 <-> amp c10h12n5o7p + diphosphate + 10,11-dihydro-ltb4-coa  (mitochondrion)
   Genes: Acsl6 or Acsl5 or Acsl3 or Acsl1 or Acsl4

32. Long-Chain-Fatty-Acid Coenzyme A Ligase (HMR_1264)
   CoA + atp c10h12n5o13p3 + 10,11-dihydro-leukotriene b4 <-> amp c10h12n5o7p + diphosphate + 10,11-dihydro-ltb4-coa  (mitochondrion)
   Genes: Acsl4 or Acsbg1 or Acsl3 or Acsbg2 or Slc27a2 or Acsl1 or Acsl6 or Acsl5

33. RE3432 (RE3432X)
   H+ + NADPH + 10,11-dihydro-12-oxo-ltb4 <-> NADP+ + 10,11-dihydro-12-epi-leukotriene b4  (peroxisome)
   Genes: LOC100771290

34. RE3446 (RE3446X)
   CoA + atp c10h12n5o13p3 + 10,11-dihydro-12-epi-leukotriene b4 <-> diphosphate + amp c10h12n5o7p + 10,11-dihydro-ltb4-coa  (peroxisome)
   Genes: Acsl6 or Acsl3 or Acsl1 or Acsl4 or Slc27a2 or Acsl5

35. Long-Chain-Fatty-Acid Coenzyme A Ligase (HMR_1266)
   CoA + atp c10h12n5o13p3 + 10,11-dihydro-leukotriene b4 <-> diphosphate + amp c10h12n5o7p + 10,11-dihydro-ltb4-coa  (peroxisome)
   Genes: Acsl4 or Acsbg1 or Acsl3 or Acsbg2 or Slc27a2 or Acsl1 or Acsl6 or Acsl5

36. RE3496 (RE3496C)
   pgh3 <-> prostaglandin e3  (cytosol)

37. Prostaglandin-E Synthase (PROSTE3S)
   prostaglandin h3 <-> prostaglandin e3  (cytosol)

38. RE3587 (RE3587C)
   prostaglandin h1 <-> prostaglandin e1  (cytosol)

39. Carbonyl Reductase (NADPH) (HMR_1102)
   NADP+ + leukotriene b4(1-) -> H+ + NADPH + 12-oxo-leukotriene b4  (mitochondrion)
   Genes: Cbr3

40. Carbonyl Reductase (NADPH) (HMR_1232)
   H+ + NADPH + 10,11-dihydro-12-oxo-ltb4 -> NADP+ + 10,11-dihydro-leukotriene b4  (mitochondrion)
   Genes: Cbr3

41. Carbonyl Reductase (NADPH) (HMR_1233)
   H+ + NADPH + 10,11-dihydro-12-oxo-ltb4 -> NADP+ + 10,11-dihydro-leukotriene b4  (peroxisome)
   Genes: Cbr3

42. Prostaglandin-Endoperoxide Synthase (PRSOTGEPS)
   2 H+ + 2 o2 + NADPH + 5,8,11,14,17-eicosapentenoic acid -> h2o + NADP+ + prostaglandin h3  (cytosol)
   Genes: Ptgs2 or Ptgs1

Genes: Alox5, Chcr2, LOC100752270, Chcr1, LOC100753466, LOC100755384, LOC100761725, LOC100773031, LOC100773326, LOC100774306, LOC100774594, Ptgs2, Ptgs1, Lta4h, Ptges3, Cbr3, LOC100771290, Aldh9a1, LOC100757371, Acsl6, Acsl5, Acsl3, Acsl1, Acsl4, Slc27a2, Tbxas1, Adhfe1, LOC100767061, Adh7, Adh5, LOC100767633, Acsbg1, Acsbg2, Ptgr1, Rpp14, Scarf2